Cyanoamino acid metabolism in an organism or community that the file does not name
Subsystem of 1496.5993.PATRIC.KEGGprot.bhi (csbl/cdifficile_diet_interactions), a genome-scale metabolic model of an organism or community that the file does not name. It holds 5 reactions and 5 genes.
The model file names no subsystems; reactions are grouped by the subsystem or pathway that their identifiers have in BiGG, VMH, KEGG or MetaCyc, so a group may be only a fragment of its pathway.
Identifiers like cdf:CD630_15340 are KEGG genes, often of other species, which seem to stand in for this genome's matching genes.

1. (5-Glutamyl)-peptide:amino-acid 5-glutamyltransferase, EC 2.3.2.2
   L-3-Cyanoalanine + L-Glutamate ⇌ gamma-Glutamyl-beta-cyanoalanine + H2O  (cytosol)
   Genes: cdf:CD630_15340

2. (R)-Prunasin beta-D-glucohydrolase, EC 3.2.1.118
   H2O + (R)-Prunasin ⇌ Mandelonitrile + ALPHA-D-GLUCOSE  (cytosol)
   Genes: noa:BKM31_32915 or now:GBF35_11770

3. amygdalin beta-glucosidase, EC 3.2.1.117
   (R)-Prunasin + ALPHA-D-GLUCOSE ⇌ (R)-Amygdalin + H2O  (cytosol)
   Genes: noa:BKM31_32915 or now:GBF35_11770

4. alpha-Aminopropiononitrile aminohydrolase, EC 3.5.5.1
   alpha-Aminopropiononitrile + 2 H2O + H+ ⇌ NH3 + D-Alanine  (cytosol)
   Genes: lrs:PX52LOC_04805 or cdf:CD630_28420

5. gamma-Amino-gamma-cyanobutanoate aminohydrolase, EC 3.5.5.1
   4-Amino-4-cyanobutanoic acid + 2 H2O ⇌ NH3 + D-Glutamate  (cytosol)
   Genes: lrs:PX52LOC_04805 or cdf:CD630_28420

Genes: cdf:CD630_15340, noa:BKM31_32915, now:GBF35_11770, lrs:PX52LOC_04805, cdf:CD630_28420